A KEGG organism pathway
Organism: Burkholderia thailandensis USAMRU Malaysia #20 (Prokaryotes > Bacteria > Betaproteobacteria > Burkholderia)
Projected from a reference pathway through KEGG orthologs, so not all of it need apply to this organism.
Only part of this genome's gene assignments is listed here.

Genes
- BTRA_49: putative beta-mannosidase protein [K01192; EC 3.2.1.25]
- chb (BTRA_129): chitobiase [K12373; EC 3.2.1.52]

The pathway described above: Other glycan degradation - Burkholderia thailandensis USAMRU Malaysia #20
KEGG pathway bthm00511
Class: Metabolism > Glycan biosynthesis and metabolism
